GCF_001423925 (apachecolab/GEM-Generation-Pipeline): Methylglyoxal Metabolism
Organism: an organism or community that the file does not name
6 reactions and 14 genes.
The model file names no subsystems; reactions are grouped by the subsystem or pathway that their identifiers have in BiGG, VMH, KEGG or MetaCyc, so a group may be only a fragment of its pathway.

reaction | equation | compartment | EC | gene rule | PMID
Methylglyoxal synthase | Dihydroxyacetone phosphate -> Methylglyoxal + Phosphate | cytosol | 4.2.3.3 | WP_023467379.1 (can also be spontaneous) | -
Aldose reductase (methylglyoxal) | H+ + Methylglyoxal + NADPH -> Acetol cytosol + NADP+ | cytosol | 1.1.1.- | WP_023468374.1 or WP_023469549.1 or WP_023469640.1 or WP_055966699.1 or WP_055967028.1 or WP_055969656.1 | -
Glyoxalase III | H2O + Methylglyoxal -> H+ + D-Lactate | cytosol | 4.2.1.130 | WP_023467672.1 | -
D-Lactaldehyde:NAD+ 1-oxidoreductase | H+ + Methylglyoxal + NADH -> D-Lactaldehyde + NAD+ | cytosol | 1.1.1.78, 1.1.1.79 | WP_023467840.1 | -
Lactoylglutathione lyase | Reduced glutathione + Methylglyoxal -> (R)-S-Lactoylglutathione | cytosol | 4.4.1.5 | WP_023468141.1 or WP_023468778.1 or WP_055968330.1 | -
Hydroxyacylglutathione hydrolase | H2O + (R)-S-Lactoylglutathione -> Reduced glutathione + H+ + D-Lactate | cytosol | 3.1.2.6 | WP_023468141.1 or WP_023469362.1 or WP_055970106.1 | -